Cardiolipin Biosynthesis CL(16:1(9Z)/18:1(9Z)/18:3(6Z,9Z,12Z)/18:3(6Z,9Z,12Z)) (SMP0084117, PW085135)

Organism: Caenorhabditis elegans
Category: Metabolic

Summary
Cardiolipin (CL) is an important component of the inner mitochondrial membrane where it constitutes about 20% of the total lipid composition. It is essential for the optimal function of numerous enzymes that are involved in mitochondrial energy metabolism (Wikipedia). Cardiolipin biosynthesis occurs mainly in the mitochondria, but there also exists an alternative synthesis route for CDP-diacylglycerol that takes place in the endoplasmic reticulum. This second route may supplement this pathway. All membrane-localized enzymes are coloured dark green in the image. First, dihydroxyacetone phosphate (or glycerone phosphate) from glycolysis is used by the cytosolic enzyme glycerol-3-phosphate dehydrogenase [NAD(+)] to synthesize sn-glycerol 3-phosphate. Second, the mitochondrial outer membrane enzyme glycerol-3-phosphate acyltransferase esterifies an acyl-group to the sn-1 position of sn-glycerol 3-phosphate to form 1-acyl-sn-glycerol 3-phosphate (lysophosphatidic acid or LPA). Third, the enzyme 1-acyl-sn-glycerol-3-phosphate acyltransferase converts LPA into phosphatidic acid (PA or 1,2-diacyl-sn-glycerol 3-phosphate) by esterifying an acyl-group to the sn-2 position of the glycerol backbone. PA is then transferred to the inner mitochondrial membrane to continue cardiolipin synthesis. Fourth, magnesium-dependent phosphatidate cytidylyltransferase catalyzes the conversion of PA into CDP-diacylglycerol. Fifth, CDP-diacylglycerol--glycerol-3-phosphate 3-phosphatidyltransferase synthesizes phosphatidylglycerophosphate (PGP). Sixth, phosphatidylglycerophosphatase and protein-tyrosine phosphatase dephosphorylates PGP to form phosphatidylglycerol (PG). Last, cardiolipin synthase catalyzes the synthesis of cardiolipin by transferring a phosphatidyl group from a second CDP-diacylglycerol to PG.

Proteins
Probable glycerol-3-phosphate dehydrogenase 2 (gpdh-2, P34517); Probable cardiolipin synthase (CMP-forming) (crls-1, O01916); Uncharacterized protein (F13D11.3, Q19388); CDP-diacylglycerol--glycerol-3-phosphate 3-phosphatidyltransferase (pgs-1, Q9BL79); Phosphatidate cytidylyltransferase (cdgs-1, P53439); Putative 1-acyl-sn-glycerol-3-phosphate acyltransferase acl-1 (acl-1, Q93841); Probable glycerol-3-phosphate acyltransferase, mitochondrial (acl-6, Q22949)

Metabolites
CDP-DG(16:1(9Z)/18:1(9Z)); CDP-DG(18:3(6Z,9Z,12Z)/18:3(6Z,9Z,12Z)); CL(16:1(9Z)/18:1(9Z)/18:3(6Z,9Z,12Z)/18:3(6Z,9Z,12Z)); Coenzyme A; Cytidine monophosphate; Cytidine triphosphate; Dihydroxyacetone phosphate; Glycerol 3-phosphate; Hydrogen Ion; LPA(16:1(9Z)/0:0); NAD; NADH; Oleoyl-CoA; PA(16:1(9Z)/18:1(9Z)); PG(16:1(9Z)/18:1(9Z)); PGP(16:1(9Z)/18:1(9Z)); Palmitoleyl-CoA; Phosphate; Pyrophosphate; Water

Steps
1. NADH + Dihydroxyacetone phosphate + Hydrogen Ion => NAD + Glycerol 3-phosphate; catalysed by Glycerol-3-phosphate dehydrogenase [NAD(+)], cytoplasmic (gpdh-2)
2. Palmitoleyl-CoA + Glycerol 3-phosphate => Coenzyme A + LPA(16:1(9Z)/0:0); catalysed by Probable glycerol-3-phosphate acyltransferase, mitochondrial (acl-6)
3. LPA(16:1(9Z)/0:0) + Oleoyl-CoA => Coenzyme A + PA(16:1(9Z)/18:1(9Z)); catalysed by Putative 1-acyl-sn-glycerol-3-phosphate acyltransferase acl-1 (acl-1)
4. Transport: PA(16:1(9Z)/18:1(9Z)) [Mitochondrial Outer Membrane] => PA(16:1(9Z)/18:1(9Z)) [Mitochondrial Inner Membrane]
5. PA(16:1(9Z)/18:1(9Z)) + Cytidine triphosphate => Pyrophosphate + CDP-DG(16:1(9Z)/18:1(9Z)); catalysed by Phosphatidate cytidylyltransferase (cdgs-1); EC 2.7.7.41
6. Glycerol 3-phosphate + CDP-DG(16:1(9Z)/18:1(9Z)) => Cytidine monophosphate + PGP(16:1(9Z)/18:1(9Z)); catalysed by CDP-diacylglycerol--glycerol-3-phosphate 3-phosphatidyltransferase (pgs-1); EC 2.7.8.5
7. Water + PGP(16:1(9Z)/18:1(9Z)) => PG(16:1(9Z)/18:1(9Z)) + Phosphate; catalysed by Uncharacterized protein (F13D11.3)
8. CDP-DG(18:3(6Z,9Z,12Z)/18:3(6Z,9Z,12Z)) + PG(16:1(9Z)/18:1(9Z)) => Cytidine monophosphate + CL(16:1(9Z)/18:1(9Z)/18:3(6Z,9Z,12Z)/18:3(6Z,9Z,12Z)); catalysed by Probable cardiolipin synthase (CMP-forming) (crls-1)

Linked pathways
Glycolysis via Dihydroxyacetone phosphate